One subsystem of SRR9205598.asm1 (Gibbons-Lab/2021_microbiome_course_data), a genome-scale metabolic model of an organism or community that the file does not name: 18 reactions and 19 genes.
The model file names no subsystems; reactions are grouped by the subsystem or pathway that their identifiers have in BiGG, VMH, KEGG or MetaCyc, so a group may be only a fragment of its pathway.

1. Alkaline phosphatase  Dihydroneopterin, EC 3.1.3.1
   2-Amino-4-hydroxy-6-(erythro-1,2,3-trihydroxypropyl)dihydropteridine triphosphate + 3 H2O -> Dihydroneopterin + 2 H+ + 3 Phosphate  (cytosol)
   Genes: k141_100_62 or k141_125_72

2. Folate reductase, EC 1.5.1.3
   Folate + NADPH + H+ -> 7,8-Dihydrofolate + NADP+  (cytosol)
   Genes: k141_103_16

3. Formimidoyltransferase cyclodeaminase reversible, EC 4.3.1.4
   5-Formiminotetrahydrofolate + 2 H+ -> 5,10-Methenyltetrahydrofolate + Ammonium  (cytosol)
   Genes: k141_7_14

4. Methenyltetrahydrofolate cyclohydrolase, EC 1.5.1.15, 3.5.4.9
   H2O + 5,10-Methenyltetrahydrofolate <-> 10-Formyltetrahydrofolate + H+  (cytosol)
   Genes: k141_117_235 or k141_160_39 or k141_7_12

5. Formyltetrahydrofolate deformylase, EC 3.5.1.10
   10-Formyltetrahydrofolate + H2O -> Formate + H+ + 5,6,7,8-Tetrahydrofolate  (cytosol)
   Genes: k141_50_6

6. Formate-tetrahydrofolate ligase, EC 6.3.4.3
   ATP + Formate + 5,6,7,8-Tetrahydrofolate -> 10-Formyltetrahydrofolate + ADP + Phosphate  (cytosol)
   Genes: k141_117_235 or k141_160_39

7. Glycine Cleavage System, EC 1.4.4.2, 1.8.1.4, 2.1.2.10
   Glycine + NAD+ + 5,6,7,8-Tetrahydrofolate -> CO2 + 5,10-Methylenetetrahydrofolate + NADH + Ammonium  (cytosol)
   Genes: k141_38_36 or (k141_13_44 and k141_155_147 and k141_38_36 and k141_54_27)

8. Methylenetetrahydrofolate dehydrogenase (NADP), EC 1.5.1.5
   5,10-Methylenetetrahydrofolate + NADP+ <-> 5,10-Methenyltetrahydrofolate + NADPH  (cytosol)
   Genes: k141_117_235 or k141_160_39

9. Methenyltetrahydrofolate cyclohydrolase, EC 1.5.1.15, 3.5.4.9
   H2O + 5,10-Methenyltetrahydrofolate -> 10-Formyltetrahydrofolate + H+  (cytosol)
   Genes: k141_117_235

10. Tetrahydrofolate aminomethyltransferase, EC 2.1.2.10
   H2O + 5,10-Methenyltetrahydrofolate -> 5-Formyltetrahydrofolate + H+  (cytosol)
   Genes: k141_160_40

11. Aminomethyltransferase, EC 2.1.2.10
   5-Formyltetrahydrofolate + H+ -> H2O + 5,10-Methenyltetrahydrofolate  (cytosol)
   Genes: k141_13_44

12. 5 formethyltetrahydrofolate cyclo ligase, EC 6.3.3.2
   5-Formyltetrahydrofolate + ATP -> ADP + 5,10-Methenyltetrahydrofolate + Phosphate  (cytosol)
   Genes: k141_143_29

13. 5-Formyltetrahydrofolate, EC 2.1.2.5
   5-Formyltetrahydrofolate + L-Glutamate -> N-Formyl-L-glutamate + 5,6,7,8-Tetrahydrofolate  (cytosol)
   Genes: k141_7_14

14. Methylenetetrahydrofolate dehydrogenase  NAD, EC 1.5.1.15
   5,10-Methylenetetrahydrofolate + NAD+ -> 5,10-Methenyltetrahydrofolate + NADH  (cytosol)
   Genes: k141_117_235

15. 5,10-methylenetetrahydrofolate reductase (NADH), EC 1.5.1.20
   2 H+ + 5,10-Methylenetetrahydrofolate + NADH -> 5-Methyltetrahydrofolate + NAD+  (cytosol)
   Genes: k141_149_21

16. 5 10 methylenetetrahydrofolatereductase  NADPH, EC 1.5.1.20
   2 H+ + 5,10-Methylenetetrahydrofolate + NADPH -> 5-Methyltetrahydrofolate + NADP+  (cytosol)
   Genes: k141_149_21 or k141_165_64

17. 2-amino-4-hydroxy-6-hydroxymethyldihydropteridine diphosphokinase
   2 Amino 4 hydroxy 6 hydroxymethyl 7 8 dihydropteridine + ATP -> 2 Amino 4 hydroxy 6 hydroxymethyl 7 8 dihydropteridine diphosphate + AMP + H+  (cytosol)
   Genes: k141_125_29 or k141_159_15 or k141_54_4

18. Dihydropteroate synthase, EC 2.5.1.15
   2 Amino 4 hydroxy 6 hydroxymethyl 7 8 dihydropteridine diphosphate + 4-Aminobenzoate -> Dihydropteroate + Diphosphate  (cytosol)
   Genes: k141_125_29

Genes: k141_100_62, k141_125_72, k141_125_29, k141_103_16, k141_13_44, k141_7_14, k141_143_29, k141_50_6, k141_117_235, k141_160_39, k141_38_36, k141_155_147, k141_54_27, k141_159_15, k141_54_4, k141_7_12, k141_149_21, k141_165_64, k141_160_40

Subsystem: Folate Metabolism